# Cardiolipin Biosynthesis CL(i-12:0/a-13:0/i-15:0/a-25:0)[rac] (SMP0589262)

Organism: Rattus norvegicus
Category: Metabolite Pathway / Metabolic
Propagated by homology from SMP0357072

## Description
Cardiolipin (CL) is an important component of the inner mitochondrial membrane where it constitutes about 20% of the total lipid composition. It is essential for the optimal function of numerous enzymes that are involved in mitochondrial energy metabolism (Wikipedia). Cardiolipin biosynthesis occurs mainly in the mitochondria, but there also exists an alternative synthesis route for CDP-diacylglycerol that takes place in the endoplasmic reticulum. This second route may supplement this pathway. All membrane-localized enzymes are coloured dark green in the image. First, dihydroxyacetone phosphate (or glycerone phosphate) from glycolysis is used by the cytosolic enzyme glycerol-3-phosphate dehydrogenase [NAD(+)] to synthesize sn-glycerol 3-phosphate. Second, the mitochondrial outer membrane enzyme glycerol-3-phosphate acyltransferase esterifies an acyl-group to the sn-1 position of sn-glycerol 3-phosphate to form 1-acyl-sn-glycerol 3-phosphate (lysophosphatidic acid or LPA). Third, the enzyme 1-acyl-sn-glycerol-3-phosphate acyltransferase converts LPA into phosphatidic acid (PA or 1,2-diacyl-sn-glycerol 3-phosphate) by esterifying an acyl-group to the sn-2 position of the glycerol backbone. PA is then transferred to the inner mitochondrial membrane to continue cardiolipin synthesis. Fourth, magnesium-dependent phosphatidate cytidylyltransferase catalyzes the conversion of PA into CDP-diacylglycerol. Fifth, CDP-diacylglycerol--glycerol-3-phosphate 3-phosphatidyltransferase synthesizes phosphatidylglycerophosphate (PGP). Sixth, phosphatidylglycerophosphatase and protein-tyrosine phosphatase dephosphorylates PGP to form phosphatidylglycerol (PG). Last, cardiolipin synthase catalyzes the synthesis of cardiolipin by transferring a phosphatidyl group from a second CDP-diacylglycerol to PG. It requires a divalent metal cation cofactor.

## References
PMID 15057822, PMID 22673903, PMID 15489334, PMID 15632090